complex N-linked glycan biosynthesis (vertebrates) in Ectocarpus
Subsystem of phaeogem Ectocarpus sp6 SP, a genome-scale metabolic model of Ectocarpus. It holds 4 reactions and 22 genes.

reaction | equation | compartment | EC | gene rule | PMID
2.4.1.101-RXN | UDP-N-acetyl-α-D-glucosamine + Man5(GlcNAc)2-[protein] (isomer 5A1,2) → H+ + Man5(GlcNAc)3-[protein] + UDP | cytosol | - | (Ecto_sp6_S_contig103_892_1) or (Ecto_sp6_S_contig65_15360_1) or (Ecto_sp6_S_contig65_15359_1) | -
2.4.1.145-RXN: GnTIV | UDP-N-acetyl-α-D-glucosamine + Man3(GlcNAc)4-[protein] → a {β-D-GlcNAc-(1→2)-[β-D-GlcNAc-(1→4)]-α-D-Man-(1→3)-[β-D-GlcNAc-(1→2)-α-D-Man-(1→6)]-β-D-Man-(1→4)-β-D-GlcNAc-(1→4)-β-D-GlcNAc}-N-Asn-[protein] + UDP + H+ | cytosol | - | (Ecto_sp6_S_contig35_10334_1) or (Ecto_sp6_S_contig168_4757_1) or (Ecto_sp6_S_contig87_17803_1) | -
2.4.1.155-RXN: GnTV | UDP-N-acetyl-α-D-glucosamine + a {β-D-GlcNAc-(1→2)-[β-D-GlcNAc-(1→4)]-α-D-Man-(1→3)-[β-D-GlcNAc-(1→2)-α-D-Man-(1→6)]-β-D-Man-(1→4)-β-D-GlcNAc-(1→4)-β-D-GlcNAc}-N-Asn-[protein] → a {β-D-GlcNAc-(1→2)-[β-D-GlcNAc-(1→4)]-α-D-Man-(1→3)-[β-D-GlcNAc-(1→2)-[β-D-GlcNAc-(1→6)]-α-D-Man-(1→6)]-β-D-Man-(1→4)-β-D-GlcNAc-(1→4)-β-D-GlcNAc}-N-Asn-[protein] + H+ + UDP | cytosol | - | Ecto_sp6_S_contig125_2441_1 | -
2.4.1.68-RXN: FucT | GDP-β-L-fucose + Man3(GlcNAc)4-[protein] → an N4-{β-D-GlcNAc-(1→2)-α-D-Man-(1→3)-[β-D-GlcNAc-(1→2)-α-D-Man-(1→6)]-β-D-Man-(1→4)-β-D-GlcNAc-(1→4)-[α-L-Fuc-(1→6)]-β-D-GlcNAc}-N-Asn-[protein] + GDP + H+ | cytosol | - | (Ecto_sp6_S_contig82_17429_1) or (Ecto_sp6_S_contig84_17592_1 and Ecto_sp6_S_contig344_10261_1) or (Ecto_sp6_S_contig12_2155_1 and Ecto_sp6_S_contig12_2153_1 and Ecto_sp6_S_contig12_2160_1) or (Ecto_sp6_S_contig146_3849_1) or (Ecto_sp6_S_contig12_2153_1) or (Ecto_sp6_S_contig2_5702_1 and Ecto_sp6_S_contig2_5722_1 and Ecto_sp6_S_contig2_5706_1 and Ecto_sp6_S_contig2_5703_1 and Ecto_sp6_S_contig2_5704_1) or (Ecto_sp6_S_contig12_2159_1) or (Ecto_sp6_S_contig96_18612_1) or (Ecto_sp6_S_contig12_2160_1) or (Ecto_sp6_S_contig12_2155_1) or (Ecto_sp6_S_contig2_6047_1) or (Ecto_sp6_S_contig84_17592_1 and Ecto_sp6_S_contig12_2155_1 and Ecto_sp6_S_contig12_2153_1 and Ecto_sp6_S_contig12_2160_1 and Ecto_sp6_S_contig82_17429_1 and Ecto_sp6_S_contig96_18612_1 and Ecto_sp6_S_contig12_2159_1 and Ecto_sp6_S_contig344_10261_1 and Ecto_sp6_S_contig146_3849_1) or (Ecto_sp6_S_contig344_10261_1) | -